AGORA2 Streptococcus pyogenes M1 GAS: Pentose and glucuronate interconversions
Organism: Streptococcus pyogenes M1 GAS
3 reactions and 3 genes.

- L-arabinitol + Nicotinamide adenine dinucleotide phosphate <-> L-arabinose + proton + Nicotinamide adenine dinucleotide phosphate - reduced in the cytosol. L-arabinitol:NADP oxidoreductase (EC 1.1.1.21), encoded by SPy_1693. MetaNetX MNXR757.
- 2-Dehydro-3-deoxy-D-gluconate + ATP -> 2-Dehydro-3-deoxy-D-gluconate 6-phosphate + ADP + proton in the cytosol. 2-dehydro-3-deoxygluconokinase (EC 2.7.1.178, 2.7.1.45), encoded by SPy_0638.
- L-Ribulose 5-phosphate <-> D-xylulose 5-phosphate(2-) in the cytosol. L-ribulose-phosphate 4-epimerase (EC 5.1.3.4), encoded by SPy_0179. MetaNetX MNXR4588.